257309.4 (emmamglass/PATHGENN): Glycolysis / Gluconeogenesis
Organism: Corynebacterium diphtheriae NCTC 13129
25 reactions and 36 genes.
The model file names no subsystems; reactions are grouped by the subsystem or pathway that their identifiers have in BiGG, VMH, KEGG or MetaCyc, so a group may be only a fragment of its pathway.
The model names genes by KEGG entries, such as cdi:DIP1011. These are probably homologs, not this organism's own genes.

- D-Glucose ⇌ beta-D-Glucose in the cytosol. Aldose 1-epimerase (EC 5.1.3.3), encoded by cdi:DIP1011.
- ATP + beta-D-Glucose ⇌ ADP + H+ + beta-D-Glucose 6-phosphate in the cytosol. Glucokinase (EC 2.7.1.1, 2.7.1.2), encoded by cdi:DIP1619 or cdr:CDHC03_0442.
- D-glucose-6-phosphate ⇌ beta-D-Glucose 6-phosphate in the cytosol. Glucose-6-Phosphate Isomerase (EC 5.1.3.15, 5.3.1.9), encoded by cdip:ERS451417_02369 or cdi:DIP0832 or ace:Acel_0467.
- beta-D-Glucose 6-phosphate ⇌ D-fructose-6-phosphate in the cytosol. Glucose-6-Phosphate Isomerase (EC 5.3.1.9), encoded by cdi:DIP0832 or ace:Acel_0467.
- Dihydrolipoamide-E + NAD ⇌ Enzyme N6-(lipoyl)lysine + NADH + H+ in the cytosol. Enzyme N6-(Dihydrolipoyl)Lysine:Nad+ Oxidoreductase; Dihydrolipoyl Dehydrogenase (EC 1.8.1.4), encoded by tpe:Tpen_1824 or cthm:CFE_2278 or cdi:DIP0368 or ehr:EHR_12850.
- Ethanol + NAD ⇌ Acetaldehyde + NADH + H+ in the cytosol. ALCOHOL-DEHYDROG-RXN (EC 1.1.1.1, 1.1.1.71), encoded by nzo:SAMEA4504057_0298 or cdi:DIP2114.
- H2O + NADP + Acetaldehyde ⇌ NADPH + Acetate + 2 H+ in the cytosol. Aldehyde Dehydrogenase, Putative / Antiquitin, Putative (EC 1.2.1.3, 1.2.1.4, 1.2.1.5), encoded by cdi:DIP2115.
- 3-Phosphoglycerate ⇌ 2-Phospho-D-glycerate in the cytosol. 2-Phospho-D-glycerate 2,3-phosphomutase (EC 5.4.2.1, 5.4.2.11, 5.4.2.12), encoded by cdh:CDB402_0303 or cox:E0W60_13035 or rpj:N234_02380.
- 2-Phospho-D-glycerate ⇌ H2O + Phosphoenolpyruvate in the cytosol. 14-3-2-protein (EC 4.2.1.11), encoded by cdi:DIP0917.
- Oxaloacetate + GTP ⇌ CO2 + GDP + Phosphoenolpyruvate in the cytosol. Gtp:Oxaloacetate Carboxy-Lyase (Adding Gtp;Phosphoenolpyruvate-Forming) (EC 4.1.1.32), encoded by cdi:DIP2180 or tbz:BK011_03200.
- ADP + Phosphoenolpyruvate + H+ ⇌ ATP + Pyruvate in the cytosol. ATP:pyruvate 2-O-phosphotransferase (EC 2.7.1.40), encoded by cdi:DIP1553.
- Pyruvate + TPP + H+ → CO2 + 2-Hydroxyethyl-ThPP in the cytosol. pyruvate dehydrogenase E1 component alpha subunit (EC 1.2.4.1, 2.2.1.6, 4.1.1.1), encoded by cdi:DIP1098 or cdi:DIP1099 or cdi:DIP1687.
- Lipoamide + 2-Hydroxyethyl-ThPP ⇌ TPP + S-Acetyldihydrolipoamide in the cytosol. 2-(alpha-Hydroxyethyl)thiamine diphosphate:lipoamide (EC 1.2.4.1), encoded by cdi:DIP1687.
- L-Lactate + NAD ⇌ NADH + Pyruvate + H+ in the cytosol. (S)-Lactate:NAD+ oxidoreductase (EC 1.1.1.27), encoded by cdi:DIP2255 or cdi:DIP0427.
- Glucose-1-phosphate ⇌ D-glucose-6-phosphate in the cytosol. Phosphoglucomutase (EC 5.4.2.2, 5.4.2.5), encoded by salx:SALLE_v1c03860 or cdi:DIP1882.
- Oxaloacetate + ITP → IDP + CO2 + Phosphoenolpyruvate in the cytosol. Itp:Oxaloacetate Carboxy-Lyase (Adding Itp; Phosphoenolpyruvate-Forming) (EC 4.1.1.32), encoded by cdi:DIP2180 or tbz:BK011_03200.
- H2O + Glucose-1-phosphate → Phosphate + ALPHA-D-GLUCOSE in the cytosol. Alpha-D-Glucose-1-Phosphate Phosphohydrolase (EC 3.1.3.10), encoded by ngv:CDO52_24030.
- ATP + ALPHA-D-GLUCOSE ⇌ ADP + H+ + 6-O-phosphonato-alpha-D-glucopyranose in the cytosol. ATP:alpha-D-glucose 6-phosphotransferase (EC 2.7.1.1, 2.7.1.2), encoded by cdi:DIP1619 or cdr:CDHC03_0442.
- 6-O-phosphonato-alpha-D-glucopyranose ⇌ 6-O-phosphonato-beta-D-fructofuranose in the cytosol. RXN-6182 (EC 5.3.1.9), encoded by cdi:DIP0832 or ace:Acel_0467.
- ATP + 6-O-phosphonato-beta-D-fructofuranose ⇌ ADP + H+ + 1,6-di-O-phosphonato-beta-D-fructofuranose in the cytosol. 6-phosphofructokinase (EC 2.7.1.11), encoded by cdi:DIP1088.
- 1,6-di-O-phosphonato-beta-D-fructofuranose ⇌ Glycerone-phosphate + Glyceraldehyde3-phosphate in the cytosol. 1,6-Diphosphofructose aldolase (EC 4.1.2.13), encoded by cdi:DIP2094.
- Glyceraldehyde3-phosphate ⇌ Glycerone-phosphate in the cytosol. Triosephosphate Isomerase (EC 5.3.1.1), encoded by cdi:DIP1308.
- NAD + Phosphate + Glyceraldehyde3-phosphate ⇌ 1,3-Bisphospho-D-glycerate + NADH + H+ in the cytosol. 3-phosphoglyceraldehyde dehydrogenase (EC 1.2.1.12, 1.2.1.59), encoded by cdi:DIP1310 or cdi:DIP0892.
- ATP + 3-Phosphoglycerate ⇌ ADP + 1,3-Bisphospho-D-glycerate in the cytosol. 3-PGK (EC 2.7.2.3), encoded by dsd:GD606_04755 or cdi:DIP1309.
- H2O + 1,6-di-O-phosphonato-beta-D-fructofuranose ⇌ Phosphate + 6-O-phosphonato-beta-D-fructofuranose in the cytosol. D-fructose 1,6-diphosphatase (EC 3.1.3.11), encoded by cdi:DIP0939.

Genes: cdi:DIP1098, cdi:DIP1099, cdi:DIP1687, cdi:DIP1011, tpe:Tpen_1824, cthm:CFE_2278, cdi:DIP0368, ehr:EHR_12850, nzo:SAMEA4504057_0298, cdi:DIP2114, cdi:DIP1088, cdip:ERS451417_02369, cdi:DIP0832, ace:Acel_0467, cdh:CDB402_0303, cox:E0W60_13035, rpj:N234_02380, cdi:DIP2255, cdi:DIP0427, salx:SALLE_v1c03860, cdi:DIP1882, cdi:DIP2094, cdi:DIP1619, cdr:CDHC03_0442, cdi:DIP0939, cdi:DIP2180, tbz:BK011_03200, cdi:DIP1310, cdi:DIP0892, cdi:DIP1553, cdi:DIP1308, cdi:DIP0917, ngv:CDO52_24030, cdi:DIP2115, dsd:GD606_04755, cdi:DIP1309